2-Acyl-sn-glycero-3-phosphoglycerol (N-C14:1) metabolism (SMP0692375)

Organism: Porphyromonas uenonis 60-3
Category: Metabolite Pathway / Metabolic
Propagated by homology from SMP0653534

Summary
The metabolism of 1-Acyl-sn-glycero-3-phosphoethanolamine compounds represents a tightly coordinated sequence of biosynthetic and degradative processes that connect lipid metabolism with central carbon pathways such as glycolysis. The pathway typically begins with the formation of glycerol 3-phosphate, generated through the NADPH-dependent reduction of dihydroxyacetone phosphate (DHAP) by glycerol-3-phosphate dehydrogenase, linking the lipid pathway to glycolytic intermediates. This glycerol 3-phosphate then serves as a foundational scaffold for phospholipid biosynthesis. In the first acylation step, glycerol-3-phosphate acyltransferase transfers an acyl group from a corresponding acyl-CoA (such as lauroyl-, myristoyl-, or palmitoyl-CoA) to the sn-1 position, producing a lysophosphatidic acid (LysoPA) species. A second acyl chain, typically unsaturated, is added at the sn-2 position by 1-acylglycerol-3-phosphate O-acyltransferase, forming a fully acylated phosphatidic acid (PA). This PA is then activated by CDP-diglyceride synthetase using cytidine triphosphate (CTP) to yield CDP-diacylglycerol (CDP-DG), a key intermediate in the biosynthesis of phospholipids. Through the action of phosphatidylserine synthase, L-serine is incorporated to form phosphatidylserine (PS), which is subsequently decarboxylated by phosphatidylserine decarboxylase to produce phosphatidylethanolamine (PE). This PE can then undergo N-acylation of its ethanolamine headgroup, catalyzed by phospholipase A1, which transfers an additional acyl group (often saturated) from an acyl-CoA to form 1-Acyl-sn-glycero-3-phosphoethanolamine (N-acyl-PE). At this point, the N-acyl-PE molecule may function as a membrane-associated signaling or structural lipid. However, it can also be routed back into central metabolism. Glycerophosphoryl diester phosphodiesterase hydrolyzes the compound to yield 1-acyl-sn-glycerol 3-phosphate, ethanolamine, and a proton. The liberated ethanolamine is further catabolized by ethanolamine ammonia-lyase, which converts it into acetaldehyde and ammonia. Acetaldehyde is then oxidized by acetaldehyde dehydrogenase in the presence of NAD⁺ and Coenzyme A to form acetyl-CoA, a core metabolic intermediate that feeds directly into the TCA cycle or glycolysis via the acetyl-CoA.